# Microbial metabolism in diverse environments - Lichenihabitans sp. PAMC28606 (part 1 of 2)
KEGG pathway liz01120
Organism: Lichenihabitans sp. PAMC28606 (Prokaryotes > Bacteria > Alphaproteobacteria > Lichenihabitans)
Projected from a reference pathway through KEGG orthologs, so not all of it need apply to this organism.
Class: Pathway map

Pentose phosphate pathway (Pentose phosphate cycle) (module M00004, complete in this genome)
Step 1: beta-D-Glucose 6-phosphate <=> D-Glucono-1,5-lactone 6-phosphate. beta-D-Glucose 6-phosphate + NADP+ <=> D-Glucono-1,5-lactone 6-phosphate + NADPH + H+ (R02736, EC 1.1.1.363, 1.1.1.49). Catalysed by glucose-6-phosphate 1-dehydrogenase: zwf (LGH83_05995), zwf (LGH83_14615). Alternatively: beta-D-Glucose 6-phosphate + NAD+ <=> D-Glucono-1,5-lactone 6-phosphate + NADH + H+ (R10907, EC 1.1.1.363). Catalysed by glucose-6-phosphate 1-dehydrogenase: zwf.
Step 2: D-Glucono-1,5-lactone 6-phosphate <=> 6-Phospho-D-gluconate. D-Glucono-1,5-lactone 6-phosphate + H2O <=> 6-Phospho-D-gluconate (R02035, EC 3.1.1.31). Catalysed by 6-phosphogluconolactonase: pgl (LGH83_06015).
Step 3: 6-Phospho-D-gluconate <=> D-Ribulose 5-phosphate. 6-Phospho-D-gluconate + NADP+ <=> D-Ribulose 5-phosphate + CO2 + NADPH + H+ (R01528, EC 1.1.1.44). Catalysed by 6-phosphogluconate dehydrogenase: gnd (LGH83_05990), gndA (LGH83_14560). Alternatively: 6-Phospho-D-gluconate + NAD+ <=> D-Ribulose 5-phosphate + CO2 + NADH + H+ (R10221, EC 1.1.1.343). Catalysed by 6-phosphogluconate dehydrogenase: gnd, gndA.
Step 4: D-Ribulose 5-phosphate <=> D-Xylulose 5-phosphate (R01529, EC 5.1.3.1). Catalysed by ribulose-phosphate 3-epimerase: rpe (LGH83_06010), LGH83_14775.
Step 5: From the product of step 3: D-Ribulose 5-phosphate <=> D-Ribose 5-phosphate. D-Ribose 5-phosphate <=> D-Ribulose 5-phosphate (R01056, EC 5.3.1.6). Catalysed by ribose 5-phosphate isomerase A: rpiA (LGH83_02050).
Step 6: D-Ribose 5-phosphate + D-Xylulose 5-phosphate <=> Sedoheptulose 7-phosphate + D-Glyceraldehyde 3-phosphate. Sedoheptulose 7-phosphate + D-Glyceraldehyde 3-phosphate <=> D-Ribose 5-phosphate + D-Xylulose 5-phosphate (R01641, EC 2.2.1.1). Catalysed by transketolase: tkt (LGH83_05980), LGH83_18995, LGH83_19000.
Step 7: Sedoheptulose 7-phosphate + D-Glyceraldehyde 3-phosphate <=> D-Erythrose 4-phosphate + D-Fructose 6-phosphate (R08575, EC 2.2.1.2). Catalysed by transaldolase: tal (LGH83_17255).
Step 8: D-Erythrose 4-phosphate + D-Xylulose 5-phosphate <=> D-Fructose 6-phosphate + D-Glyceraldehyde 3-phosphate. D-Fructose 6-phosphate + D-Glyceraldehyde 3-phosphate <=> D-Erythrose 4-phosphate + D-Xylulose 5-phosphate (R01067, EC 2.2.1.1). Catalysed by transketolase: tkt, LGH83_18995, LGH83_19000.
Step 9: D-Fructose 6-phosphate <=> alpha-D-Glucose 6-phosphate. alpha-D-Glucose 6-phosphate <=> D-Fructose 6-phosphate (R13199, EC 5.3.1.9). Catalysed by glucose-6-phosphate isomerase: pgi (LGH83_06895).
Step 10: alpha-D-Glucose 6-phosphate <=> beta-D-Glucose 6-phosphate (R02739, EC 5.3.1.9). Catalysed by glucose-6-phosphate isomerase: pgi.

Entner-Doudoroff pathway, glucose-6P => glyceraldehyde-3P + pyruvate (module M00008, complete in this genome)
Step 1: beta-D-Glucose 6-phosphate <=> D-Glucono-1,5-lactone 6-phosphate. Reaction R02736 (zwf), as in step 1 of module M00004.
Step 2: D-Glucono-1,5-lactone 6-phosphate <=> 6-Phospho-D-gluconate. Reaction R02035 (pgl), as in step 2 of module M00004.
Step 3: 6-Phospho-D-gluconate <=> 2-Dehydro-3-deoxy-6-phospho-D-gluconate. 6-Phospho-D-gluconate <=> 2-Dehydro-3-deoxy-6-phospho-D-gluconate + H2O (R02036, EC 4.2.1.12). Catalysed by phosphogluconate dehydratase: edd (LGH83_17865).
Step 4: 2-Dehydro-3-deoxy-6-phospho-D-gluconate <=> D-Glyceraldehyde 3-phosphate + Pyruvate (R05605, EC 4.1.2.14). Catalysed by 2-dehydro-3-deoxyphosphogluconate aldolase / (4S)-4-hydroxy-2-oxoglutarate aldolase: eda (LGH83_09160).

Assimilatory sulfate reduction, sulfate => H2S (module M00176, complete in this genome)
Step 1: Sulfate <=> Adenylyl sulfate. ATP + Sulfate <=> Diphosphate + Adenylyl sulfate (R00529, EC 2.7.7.4). Catalysed by bifunctional enzyme CysN/CysC: cysN (LGH83_13120); sulfate adenylyltransferase subunit 2: cysD (LGH83_13125).
Step 2: Adenylyl sulfate <=> 3'-Phosphoadenylyl sulfate. ATP + Adenylyl sulfate <=> ADP + 3'-Phosphoadenylyl sulfate (R00509, EC 2.7.1.25). Catalysed by bifunctional enzyme CysN/CysC: cysN.
Step 3: 3'-Phosphoadenylyl sulfate <=> Sulfite. Thioredoxin + 3'-Phosphoadenylyl sulfate <=> Thioredoxin disulfide + Sulfite + Adenosine 3',5'-bisphosphate (R02021, EC 1.8.4.8). Catalysed by phosphoadenosine phosphosulfate reductase: LGH83_01150.
Step 4: Sulfite <=> Hydrogen sulfide. Hydrogen sulfide + 3 NADP+ + 3 H2O <=> Sulfite + 3 NADPH + 3 H+ (R00858, EC 1.8.1.2). Catalysed by sulfite reductase (NADPH) flavoprotein alpha-component: LGH83_18015; sulfite reductase (NADPH) hemoprotein beta-component: LGH83_01155.

Assimilatory nitrate reduction, nitrate => ammonia (module M00531, complete in this genome)
Step 1: Nitrate <=> Nitrite. Nitrite + Acceptor + H2O <=> Nitrate + Reduced acceptor (R00798, EC 1.7.99.-). Catalysed by assimilatory nitrate reductase catalytic subunit: LGH83_18045.
Step 2: Nitrite <=> Ammonia. Ammonia + 2 H2O + 6 Oxidized ferredoxin <=> Nitrite + 6 Reduced ferredoxin + 6 H+ (R00790, EC 1.7.7.1). Catalysed by ferredoxin-nitrite reductase: LGH83_18020.

CAM (Crassulacean acid metabolism), dark (module M00168, complete in this genome)
Step 1: Phosphoenolpyruvate + CO2 <=> Oxaloacetate. Orthophosphate + Oxaloacetate <=> H2O + Phosphoenolpyruvate + CO2 (R00345, EC 4.1.1.31). Catalysed by phosphoenolpyruvate carboxylase: ppc (LGH83_19805).
Step 2: Oxaloacetate <=> (S)-Malate. (S)-Malate + NAD+ <=> Oxaloacetate + NADH + H+ (R00342, EC 1.1.1.37). Catalysed by malate dehydrogenase: mdh (LGH83_13040).

CAM (Crassulacean acid metabolism), light (module M00169, complete in this genome)
Step 1: (S)-Malate <=> Pyruvate + CO2. (S)-Malate + NADP+ <=> Pyruvate + CO2 + NADPH + H+ (R00216, EC 1.1.1.40). Catalysed by malate dehydrogenase (oxaloacetate-decarboxylating)(NADP+): LGH83_17455.
Step 2: Pyruvate <=> Phosphoenolpyruvate. ATP + Pyruvate + Orthophosphate <=> AMP + Phosphoenolpyruvate + Diphosphate (R00206, EC 2.7.9.1). Catalysed by pyruvate, orthophosphate dikinase: ppdK (LGH83_01795).

Reductive pentose phosphate cycle (Calvin cycle) (module M00165, partly present)
Step 1: CO2 + D-Ribulose 1,5-bisphosphate <=> 3-Phospho-D-glycerate. Reaction R00024. No gene is listed for this step.
Step 2: 3-Phospho-D-glycerate <=> 3-Phospho-D-glyceroyl phosphate. ATP + 3-Phospho-D-glycerate <=> ADP + 3-Phospho-D-glyceroyl phosphate (R01512, EC 2.7.2.3). Catalysed by phosphoglycerate kinase: LGH83_11515.
Step 3: 3-Phospho-D-glyceroyl phosphate <=> D-Glyceraldehyde 3-phosphate. D-Glyceraldehyde 3-phosphate + Orthophosphate + NAD+ <=> 3-Phospho-D-glyceroyl phosphate + NADH + H+ (R01061, EC 1.2.1.12). Catalysed by glyceraldehyde 3-phosphate dehydrogenase (phosphorylating): gap (LGH83_11520).
Step 4: D-Glyceraldehyde 3-phosphate <=> Glycerone phosphate (R01015, EC 5.3.1.1). Catalysed by triosephosphate isomerase (TIM): tpiA (LGH83_03900).
Step 5: D-Glyceraldehyde 3-phosphate + Glycerone phosphate <=> D-Fructose 1,6-bisphosphate. D-Fructose 1,6-bisphosphate <=> Glycerone phosphate + D-Glyceraldehyde 3-phosphate (R01068, EC 4.1.2.13). Catalysed by fructose-bisphosphate aldolase, class I: LGH83_14065.
Step 6: D-Fructose 1,6-bisphosphate <=> D-Fructose 6-phosphate. D-Fructose 1,6-bisphosphate + H2O <=> D-Fructose 6-phosphate + Orthophosphate (R00762, EC 3.1.3.11). Catalysed by fructose-1,6-bisphosphatase II / sedoheptulose-1,7-bisphosphatase: glpX (LGH83_02740).
Step 7: D-Fructose 6-phosphate + D-Glyceraldehyde 3-phosphate <=> D-Erythrose 4-phosphate + D-Xylulose 5-phosphate. Reaction R01067 (tkt, LGH83_18995, LGH83_19000), as in step 8 of module M00004.
Step 8: D-Erythrose 4-phosphate + Glycerone phosphate <=> Sedoheptulose 1,7-bisphosphate. Sedoheptulose 1,7-bisphosphate <=> Glycerone phosphate + D-Erythrose 4-phosphate (R01829, EC 4.1.2.13). Catalysed by fructose-bisphosphate aldolase, class I: LGH83_14065.
Step 9: From the product of step 7: D-Erythrose 4-phosphate + D-Fructose 6-phosphate <=> Sedoheptulose 7-phosphate + D-Glyceraldehyde 3-phosphate. Reaction R08575 (tal), as in step 7 of module M00004.
Step 10: From the product of step 8: Sedoheptulose 1,7-bisphosphate <=> Sedoheptulose 7-phosphate. Sedoheptulose 1,7-bisphosphate + H2O <=> Sedoheptulose 7-phosphate + Orthophosphate (R01845, EC 3.1.3.11, 3.1.3.37). Catalysed by fructose-1,6-bisphosphatase II / sedoheptulose-1,7-bisphosphatase: glpX.
Step 11: Sedoheptulose 7-phosphate + D-Glyceraldehyde 3-phosphate <=> D-Ribose 5-phosphate + D-Xylulose 5-phosphate. Reaction R01641 (tkt, LGH83_18995, LGH83_19000), as in step 6 of module M00004.
Step 12: D-Ribose 5-phosphate <=> D-Ribulose 5-phosphate. Reaction R01056 (rpiA), as in step 5 of module M00004.
Step 13: From the product of step 11: D-Xylulose 5-phosphate <=> D-Ribulose 5-phosphate. Reaction R01529 (rpe, LGH83_14775), as in step 4 of module M00004.
Step 14: D-Ribulose 5-phosphate <=> D-Ribulose 1,5-bisphosphate. Reaction R01523. No gene is listed for this step.

Reductive citrate cycle (Arnon-Buchanan cycle) (module M00173, partly present)
Step 1: Acetyl-CoA <=> Pyruvate. Reaction R01196 or R10866. No gene is listed for this step.
Step 2: Pyruvate <=> Phosphoenolpyruvate. Reaction R00206 (ppdK), as in step 2 of module M00169.
Step 3: Phosphoenolpyruvate <=> Oxaloacetate. Reaction R00345 (ppc), as in step 1 of module M00168.
Step 4: Oxaloacetate <=> (S)-Malate. Reaction R00342 (mdh), as in step 2 of module M00168.
Step 5: (S)-Malate <=> Fumarate. (S)-Malate <=> Fumarate + H2O (R01082, EC 4.2.1.2). Catalysed by fumarate hydratase, class II: fumC (LGH83_17205).
Step 6: Fumarate <=> Succinate. Quinone + Succinate <=> Hydroquinone + Fumarate (R02164, EC 1.3.5.1). Catalysed by succinate dehydrogenase flavoprotein subunit: sdhA (LGH83_11145); succinate dehydrogenase iron-sulfur subunit: LGH83_11140; succinate dehydrogenase cytochrome b subunit: sdhC (LGH83_11155); succinate dehydrogenase membrane anchor subunit: sdhD (LGH83_11150).
Step 7: Succinate <=> Succinyl-CoA. ATP + Succinate + CoA <=> ADP + Orthophosphate + Succinyl-CoA (R00405, EC 6.2.1.5). Catalysed by succinyl-CoA synthetase alpha subunit: sucD (LGH83_13050); succinyl-CoA synthetase beta subunit: sucC (LGH83_13045).
Step 8: Succinyl-CoA <=> 2-Oxoglutarate. Reaction R01197. No gene is listed for this step.
Step 9: 2-Oxoglutarate <=> Isocitrate. Isocitrate + NADP+ <=> 2-Oxoglutarate + CO2 + NADPH + H+ (R00267, EC 1.1.1.42). Catalysed by isocitrate dehydrogenase: LGH83_07110.
Step 10: Isocitrate <=> cis-Aconitate. Isocitrate <=> cis-Aconitate + H2O (R01900, EC 4.2.1.3). Catalysed by aconitate hydratase: acnA (LGH83_12315).
Step 11: cis-Aconitate <=> Citrate. Citrate <=> cis-Aconitate + H2O (R01325, EC 4.2.1.3). Catalysed by aconitate hydratase: acnA.
Step 12: Citrate <=> (3S)-Citryl-CoA. Reaction R01322. No gene is listed for this step.
Step 13: (3S)-Citryl-CoA <=> Oxaloacetate + Acetyl-CoA. Reaction R00354. No gene is listed for this step.

Formaldehyde assimilation, serine pathway (module M00346, partly present)
Step 1: Glycine <=> L-Serine. 5,10-Methylenetetrahydrofolate + Glycine + H2O <=> Tetrahydrofolate + L-Serine (R00945, EC 2.1.2.1). Catalysed by glycine hydroxymethyltransferase: LGH83_03135.
Step 2: L-Serine <=> Hydroxypyruvate. Reaction R00588. No gene is listed for this step.
Step 3: Hydroxypyruvate <=> D-Glycerate. D-Glycerate + NAD+ <=> Hydroxypyruvate + NADH + H+ (R01388, EC 1.1.1.26, 1.1.1.81). Catalysed by glyoxylate reductase: LGH83_09070; glyoxylate/hydroxypyruvate reductase: LGH83_07890.
Step 4: D-Glycerate <=> 2-Phospho-D-glycerate. D-Glycerate + ATP <=> 2-Phospho-D-glycerate + ADP (R08572, EC 2.7.1.165). Catalysed by glycerate 2-kinase: LGH83_08205.
Step 5: 2-Phospho-D-glycerate <=> Phosphoenolpyruvate. 2-Phospho-D-glycerate <=> Phosphoenolpyruvate + H2O (R00658, EC 4.2.1.11). Catalysed by enolase 1/2/3: eno (LGH83_03750).
Step 6: Phosphoenolpyruvate <=> Oxaloacetate. Reaction R00345 (ppc), as in step 1 of module M00168.
Step 7: Oxaloacetate <=> (S)-Malate. Reaction R00342 (mdh), as in step 2 of module M00168.
Step 8: (S)-Malate <=> L-Malyl-CoA. Reaction R01256. No gene is listed for this step.
Step 9: L-Malyl-CoA <=> Glyoxylate. Reaction R00473. No gene is listed for this step.
Step 10: Glyoxylate <=> Glycine. Reaction R00588. No gene is listed for this step.

Further reactions
  Acetyl-CoA <=> Malonyl-CoA. ATP + Acetyl-CoA + HCO3- <=> ADP + Orthophosphate + Malonyl-CoA (R00742, EC 6.4.1.2). Catalysed by acetyl-CoA carboxylase, biotin carboxylase subunit: accC (LGH83_04275), LGH83_15340; acetyl-CoA carboxylase carboxyl transferase subunit alpha: LGH83_07565; acetyl-CoA carboxylase carboxyl transferase subunit beta: accD (LGH83_13175); acetyl-CoA carboxylase biotin carboxyl carrier protein: accB (LGH83_04270), LGH83_15335.
  3-Hydroxypropionyl-CoA <=> Propenoyl-CoA. 3-Hydroxypropionyl-CoA <=> Propenoyl-CoA + H2O (R03045, EC 4.2.1.17). Catalysed by 3-hydroxyacyl-CoA dehydrogenase / enoyl-CoA hydratase / 3-hydroxybutyryl-CoA epimerase: LGH83_07015.
  Propenoyl-CoA <=> Propanoyl-CoA. Propanoyl-CoA + NADP+ <=> Propenoyl-CoA + NADPH + H+ (R00919, EC 1.3.1.-). Catalysed by acrylyl-CoA reductase (NADPH): LGH83_01845.
  Propanoyl-CoA <=> (S)-Methylmalonyl-CoA. ATP + Propanoyl-CoA + HCO3- <=> ADP + Orthophosphate + (S)-Methylmalonyl-CoA (R01859, EC 6.4.1.3). Catalysed by propionyl-CoA carboxylase alpha subunit: LGH83_12140; propionyl-CoA carboxylase beta subunit: LGH83_12170.
  (S)-Methylmalonyl-CoA <=> (R)-Methylmalonyl-CoA. (R)-Methylmalonyl-CoA <=> (S)-Methylmalonyl-CoA (R02765, EC 5.1.99.1). Catalysed by methylmalonyl-CoA/ethylmalonyl-CoA epimerase: mce (LGH83_09620).
  (R)-Methylmalonyl-CoA <=> Succinyl-CoA (R00833, EC 5.4.99.2). Catalysed by methylmalonyl-CoA mutase: scpA (LGH83_16605), LGH83_16610.
  Crotonoyl-CoA <=> (S)-3-Hydroxybutanoyl-CoA. (S)-3-Hydroxybutanoyl-CoA <=> Crotonoyl-CoA + H2O (R03026, EC 4.2.1.17). Catalysed by 3-hydroxyacyl-CoA dehydrogenase / enoyl-CoA hydratase / 3-hydroxybutyryl-CoA epimerase: LGH83_07015.
  (S)-3-Hydroxybutanoyl-CoA <=> Acetoacetyl-CoA. (S)-3-Hydroxybutanoyl-CoA + NAD+ <=> Acetoacetyl-CoA + NADH + H+ (R01975, EC 1.1.1.35). Catalysed by 3-hydroxyacyl-CoA dehydrogenase / enoyl-CoA hydratase / 3-hydroxybutyryl-CoA epimerase: LGH83_07015.
  Acetoacetyl-CoA <=> Acetyl-CoA. 2 Acetyl-CoA <=> CoA + Acetoacetyl-CoA (R00238, EC 2.3.1.9). Catalysed by acetyl-CoA C-acetyltransferase: LGH83_07010, LGH83_12365.
  Catechol <=> 2-Hydroxymuconate semialdehyde. Catechol + Oxygen <=> 2-Hydroxymuconate semialdehyde (R00816, EC 1.13.11.2). Catalysed by catechol 2,3-dioxygenase: LGH83_18870.
  4-Methylcatechol <=> 2-Hydroxy-5-methyl-cis,cis-muconic semialdehyde. 4-Methylcatechol + Oxygen <=> 2-Hydroxy-5-methyl-cis,cis-muconic semialdehyde (R05295, EC 1.13.11.2). Catalysed by catechol 2,3-dioxygenase: LGH83_18870.
  Acetoacetyl-CoA <=> (R)-3-Hydroxybutanoyl-CoA. (R)-3-Hydroxybutanoyl-CoA + NADP+ <=> Acetoacetyl-CoA + NADPH + H+ (R01977, EC 1.1.1.36). Catalysed by acetoacetyl-CoA reductase: LGH83_02030, phbB (LGH83_17275).
  (2S)-Ethylmalonyl-CoA <=> (2R)-Ethylmalonyl-CoA (R09979, EC 5.1.99.1). Catalysed by methylmalonyl-CoA/ethylmalonyl-CoA epimerase: mce.
  Oxaloacetate + Acetyl-CoA <=> Citrate. Citrate + CoA <=> Acetyl-CoA + H2O + Oxaloacetate (R00351, EC 2.3.3.1). Catalysed by citrate synthase: gltA (LGH83_04885).
  Isocitrate <=> Oxalosuccinate. Isocitrate + NADP+ <=> Oxalosuccinate + NADPH + H+ (R01899, EC 1.1.1.42). Catalysed by isocitrate dehydrogenase: LGH83_07110.
  Oxalosuccinate <=> 2-Oxoglutarate. Oxalosuccinate <=> 2-Oxoglutarate + CO2 (R00268, EC 1.1.1.42). Catalysed by isocitrate dehydrogenase: LGH83_07110.
  2-Oxoglutarate <=> L-Glutamate. L-Glutamate + NADP+ + H2O <=> 2-Oxoglutarate + Ammonia + NADPH + H+ (R00248, EC 1.4.1.13). Catalysed by glutamate synthase (NADPH) large chain: gltB (LGH83_09430); glutamate synthase (NADPH) small chain: LGH83_09435.
  5-Oxopentanoate <=> Glutarate. 5-Oxopentanoate + NAD+ + H2O <=> Glutarate + NADH + H+ (R02401, EC 1.2.1.20). Catalysed by succinate-semialdehyde dehydrogenase / glutarate-semialdehyde dehydrogenase: LGH83_15415.
  (S)-2-Hydroxyglutarate <=> 2-Oxoglutarate. (S)-2-Hydroxyglutarate + Quinone <=> 2-Oxoglutarate + Hydroquinone (R12217, EC 1.1.5.13). Catalysed by (S)-2-hydroxyglutarate dehydrogenase: lhgO (LGH83_15420).
  Glutaryl-CoA <=> Crotonoyl-CoA. Glutaryl-CoA + Electron-transferring flavoprotein <=> Crotonoyl-CoA + Reduced electron-transferring flavoprotein + CO2 (R02488, EC 1.3.8.6). Catalysed by glutaryl-CoA dehydrogenase: LGH83_18845.
  D-Lysine <=> 6-Amino-2-oxohexanoate (R13034). Catalysed by D-lysine oxidase: LGH83_19700.
  L-2-Aminoadipate 6-semialdehyde <=> L-2-Aminoadipate (R13037). Catalysed by L-aminoadipate-semialdehyde dehydrogenase: LGH83_15000.
  5-Carboxy-2-pentenoyl-CoA <=> (3S)-3-Hydroxyadipyl-CoA. 5-Carboxy-2-pentenoyl-CoA + H2O <=> (3S)-3-Hydroxyadipyl-CoA (R06942, EC 4.2.1.17). Catalysed by 3-hydroxyacyl-CoA dehydrogenase / enoyl-CoA hydratase / 3-hydroxybutyryl-CoA epimerase: LGH83_07015.
  (3S)-3-Hydroxyadipyl-CoA <=> 3-Oxoadipyl-CoA. (3S)-3-Hydroxyadipyl-CoA + NAD+ <=> 3-Oxoadipyl-CoA + NADH + H+ (R06941, EC 1.1.1.157, 1.1.1.35). Catalysed by 3-hydroxybutyryl-CoA dehydrogenase: LGH83_13070; 3-hydroxyacyl-CoA dehydrogenase / enoyl-CoA hydratase / 3-hydroxybutyryl-CoA epimerase: LGH83_07015.
  3-Oxoadipyl-CoA <=> Succinyl-CoA. Succinyl-CoA + Acetyl-CoA <=> CoA + 3-Oxoadipyl-CoA (R00829, EC 2.3.1.174). Catalysed by 3-oxoadipyl-CoA thiolase: pcaF (LGH83_18050).
  Acetate <=> Acetyl phosphate. ATP + Acetate <=> ADP + Acetyl phosphate (R00315, EC 2.7.2.1). Catalysed by acetate kinase: LGH83_17820.
  Acetate <=> Acetyl-CoA. ATP + Acetate + CoA <=> AMP + Diphosphate + Acetyl-CoA (R00235, EC 6.2.1.1). Catalysed by acetyl-CoA synthetase: LGH83_00410, acs (LGH83_18430).
  Formate + Tetrahydrofolate <=> 10-Formyltetrahydrofolate. Tetrahydrofolate + Formate + ATP <=> ADP + Orthophosphate + 10-Formyltetrahydrofolate (R00943, EC 6.3.4.3). Catalysed by formate--tetrahydrofolate ligase: LGH83_10205.
  10-Formyltetrahydrofolate <=> 5,10-Methenyltetrahydrofolate. 5,10-Methenyltetrahydrofolate + H2O <=> 10-Formyltetrahydrofolate + H+ (R01655, EC 3.5.4.9). Catalysed by methylenetetrahydrofolate dehydrogenase (NADP+) / methenyltetrahydrofolate cyclohydrolase: folD (LGH83_06110).
  5,10-Methenyltetrahydrofolate <=> 5,10-Methylenetetrahydrofolate. 5,10-Methylenetetrahydrofolate + NADP+ <=> 5,10-Methenyltetrahydrofolate + NADPH (R01220, EC 1.5.1.5). Catalysed by methylenetetrahydrofolate dehydrogenase (NADP+) / methenyltetrahydrofolate cyclohydrolase: folD.
  5,10-Methylenetetrahydrofolate <=> 5-Methyltetrahydrofolate. 5-Methyltetrahydrofolate + NAD+ <=> 5,10-Methylenetetrahydrofolate + NADH + H+ (R07168, EC 1.5.1.54). Catalysed by methylenetetrahydrofolate reductase (NADH): metF (LGH83_16430).
  Nicotinate <=> 6-Hydroxynicotinate. Nicotinate + H2O + 2 Ferricytochrome <=> 6-Hydroxynicotinate + 2 Ferrocytochrome + 2 H+ (R09473, EC 1.17.2.1). Catalysed by nicotinate dehydrogenase subunit A: LGH83_07400; nicotinate dehydrogenase subunit B: LGH83_07405.
  Maleic acid <=> Fumarate (R01087, EC 5.2.1.1). Catalysed by maleate isomerase: LGH83_07355.
  (2R)-3-Sulfolactate <=> 3-Sulfopyruvate. (2R)-3-Sulfolactate + NAD+ <=> 3-Sulfopyruvate + NADH + H+ (R07136, EC 1.1.1.37). Catalysed by malate dehydrogenase: mdh.
  D-Galactonate <=> 2-Dehydro-3-deoxy-D-galactonate. D-Galactonate <=> 2-Dehydro-3-deoxy-D-galactonate + H2O (R03033, EC 4.2.1.6). Catalysed by galactonate dehydratase: dgoD (LGH83_19060).
  L-Aspartate <=> 4-Phospho-L-aspartate. ATP + L-Aspartate <=> ADP + 4-Phospho-L-aspartate (R00480, EC 2.7.2.4). Catalysed by aspartate kinase: LGH83_00490.
  4-Phospho-L-aspartate <=> L-Aspartate 4-semialdehyde. L-Aspartate 4-semialdehyde + Orthophosphate + NADP+ <=> 4-Phospho-L-aspartate + NADPH + H+ (R02291, EC 1.2.1.11). Catalysed by aspartate-semialdehyde dehydrogenase: LGH83_09910.
  2-Dehydro-3-deoxy-D-gluconate <=> 2-Dehydro-3-deoxy-6-phospho-D-gluconate. ATP + 2-Dehydro-3-deoxy-D-gluconate <=> ADP + 2-Dehydro-3-deoxy-6-phospho-D-gluconate (R01541, EC 2.7.1.45). Catalysed by 2-dehydro-3-deoxygluconokinase: LGH83_09155.
  3-Oxopropanoate <=> Acetyl-CoA. 3-Oxopropanoate + CoA + NAD+ <=> Acetyl-CoA + CO2 + NADH + H+ (R00705, EC 1.2.1.18, 1.2.1.27). Catalysed by malonate-semialdehyde dehydrogenase (acetylating) / methylmalonate-semialdehyde dehydrogenase: LGH83_17675.
  3-Oxopropanoate <=> Acetyl-CoA. 3-Oxopropanoate + CoA + NADP+ <=> Acetyl-CoA + CO2 + NADPH + H+ (R00706, EC 1.2.1.18). Catalysed by malonate-semialdehyde dehydrogenase (acetylating) / methylmalonate-semialdehyde dehydrogenase: LGH83_17675.
  3-(Methylthio)propanoyl-CoA <=> 3-(Methylthio)acryloyl-CoA. 3-(Methylthio)propanoyl-CoA + Acceptor <=> 3-(Methylthio)acryloyl-CoA + Reduced acceptor (R11130, EC 1.3.99.41). Catalysed by 3-(methylsulfanyl)propanoyl-CoA dehydrogenase: LGH83_01825, LGH83_07000.
  (Z)-But-2-ene-1,2,3-tricarboxylate <=> (2S,3R)-3-Hydroxybutane-1,2,3-tricarboxylate. (2S,3R)-3-Hydroxybutane-1,2,3-tricarboxylate <=> (Z)-But-2-ene-1,2,3-tricarboxylate + H2O (R04425, EC 4.2.1.99). Catalysed by aconitate hydratase A / 2-methylisocitrate dehydratase: acnA.
  Acetaldehyde <=> Acetate. Acetaldehyde + NAD+ + H2O <=> Acetate + NADH + H+ (R00710, EC 1.2.1.3). Catalysed by aldehyde dehydrogenase (NAD+): LGH83_11810, LGH83_14420.
  Acetaldehyde <=> Acetate. Acetaldehyde + NADP+ + H2O <=> Acetate + NADPH + H+ (R00711, EC 1.2.1.-). Catalysed by aldehyde dehydrogenase: LGH83_14745.
  Glycolate <=> Glyoxylate. Glycolate + NADP+ <=> Glyoxylate + NADPH + H+ (R00465, EC 1.1.1.79). Catalysed by glyoxylate/hydroxypyruvate reductase: LGH83_07890.
  Glycolate <=> Glyoxylate. Glycolate + Oxygen <=> Glyoxylate + Hydrogen peroxide (R00475, EC 1.1.3.15). Catalysed by glycolate dehydrogenase FAD-linked subunit: LGH83_17645; glycolate dehydrogenase FAD-binding subunit: glcE (LGH83_17650); glycolate dehydrogenase iron-sulfur subunit: glcF (LGH83_17655).
  Glycolate <=> Glyoxylate. Glycolate + Acceptor <=> Glyoxylate + Reduced acceptor (R00476, EC 1.1.99.14). Catalysed by glycolate dehydrogenase FAD-linked subunit: LGH83_17645; glycolate dehydrogenase FAD-binding subunit: glcE; glycolate dehydrogenase iron-sulfur subunit: glcF.
  Glycolate <=> Glyoxylate. Glycolate + NAD+ <=> Glyoxylate + NADH + H+ (R00717, EC 1.1.1.26). Catalysed by glyoxylate reductase: LGH83_09070.
  (S)-Malate <=> Glyoxylate. (S)-Malate + CoA <=> Acetyl-CoA + H2O + Glyoxylate (R00472, EC 2.3.3.9). Catalysed by malate synthase: LGH83_01785.
  Pyruvate <=> Phosphoenolpyruvate. ATP + Pyruvate <=> ADP + Phosphoenolpyruvate (R00200, EC 2.7.1.40). Catalysed by pyruvate kinase: pyk (LGH83_09935).
  Phosphonoacetaldehyde <=> Acetaldehyde. Phosphonoacetaldehyde + H2O <=> Acetaldehyde + Orthophosphate (R00747, EC 3.11.1.1). Catalysed by phosphonoacetaldehyde hydrolase: LGH83_16630.
  Pyruvate <=> Acetyl-CoA. Pyruvate + CoA + NAD+ <=> Acetyl-CoA + CO2 + NADH + H+ (R00209, EC 1.2.1.104). Catalysed by pyruvate dehydrogenase E1 component subunit alpha: pdhA (LGH83_03740); pyruvate dehydrogenase E1 component subunit beta: LGH83_03735; dihydrolipoyl dehydrogenase: lpdA (LGH83_03725), lpdA (LGH83_09670); pyruvate dehydrogenase E2 component (dihydrolipoyllysine-residue acetyltransferase): LGH83_03730.
  Pyruvate + Succinate semialdehyde <=> 2,4-Dihydroxyhept-2-enedioate. Succinate semialdehyde + Pyruvate <=> 2,4-Dihydroxyhept-2-enedioate (R01647, EC 4.1.2.52). Catalysed by 4-hydroxy-2-oxoheptanedioate aldolase: LGH83_12020.
  Succinate semialdehyde <=> Succinate. Succinate semialdehyde + NAD+ + H2O <=> Succinate + NADH + H+ (R00713, EC 1.2.1.16). Catalysed by succinate-semialdehyde dehydrogenase / glutarate-semialdehyde dehydrogenase: LGH83_15415.
  Succinate semialdehyde <=> Succinate. Succinate semialdehyde + NADP+ + H2O <=> Succinate + NADPH + H+ (R00714, EC 1.2.1.16, 1.2.1.79). Catalysed by succinate-semialdehyde dehydrogenase / glutarate-semialdehyde dehydrogenase: LGH83_15415.
  (S)-3-Hydroxybutanoyl-CoA <=> Acetoacetyl-CoA. (S)-3-Hydroxybutanoyl-CoA + NADP+ <=> Acetoacetyl-CoA + NADPH + H+ (R01976, EC 1.1.1.157). Catalysed by 3-hydroxybutyryl-CoA dehydrogenase: LGH83_13070.
  L-Glutamate <=> L-Glutamine. 2 L-Glutamate + NADP+ <=> L-Glutamine + 2-Oxoglutarate + NADPH + H+ (R00114, EC 1.4.1.13). Catalysed by glutamate synthase (NADPH) large chain: gltB; glutamate synthase (NADPH) small chain: LGH83_09435.
  2-Oxoglutarate <=> Succinyl-CoA. 2-Oxoglutarate + CoA + NAD+ <=> Succinyl-CoA + CO2 + NADH + H+ (R08549, EC 1.2.1.105). Catalysed by 2-oxoglutarate dehydrogenase E1 component: LGH83_13055; dihydrolipoyl dehydrogenase: lpdA; 2-oxoglutarate dehydrogenase E2 component (dihydrolipoamide succinyltransferase): odhB (LGH83_13060).
  4-Aminobutanoate <=> Succinate semialdehyde. 4-Aminobutanoate + Pyruvate <=> Succinate semialdehyde + L-Alanine (R10178, EC 2.6.1.96). Catalysed by 4-aminobutyrate---pyruvate transaminase: LGH83_15400.
  L-Glutamate <=> L-Glutamyl-tRNA(Glu). tRNA(Glu) + L-Glutamate + ATP <=> L-Glutamyl-tRNA(Glu) + Diphosphate + AMP (R05578, EC 6.1.1.17). Catalysed by glutamyl-tRNA synthetase: LGH83_03560, gltX (LGH83_04880).
  5-Aminolevulinate <=> Porphobilinogen. 2 5-Aminolevulinate <=> Porphobilinogen + 2 H2O (R00036, EC 4.2.1.24). Catalysed by porphobilinogen synthase: hemB (LGH83_03960).
  Porphobilinogen <=> Hydroxymethylbilane. 4 Porphobilinogen + H2O <=> Hydroxymethylbilane + 4 Ammonia (R00084, EC 2.5.1.61). Catalysed by hydroxymethylbilane synthase: hemC (LGH83_05590).
  Hydroxymethylbilane <=> Uroporphyrinogen III. Hydroxymethylbilane <=> Uroporphyrinogen III + H2O (R03165, EC 4.2.1.75). Catalysed by uroporphyrinogen-III synthase: LGH83_05595.
  Uroporphyrinogen III <=> Precorrin 2. 2 S-Adenosyl-L-methionine + Uroporphyrinogen III <=> 2 S-Adenosyl-L-homocysteine + Precorrin 2 (R03194, EC 2.1.1.107). Catalysed by uroporphyrin-III C-methyltransferase / precorrin-2 dehydrogenase / sirohydrochlorin ferrochelatase: LGH83_07970; uroporphyrin-III C-methyltransferase: cobA (LGH83_01580).
  Precorrin 2 <=> Sirohydrochlorin. Precorrin 2 + NAD+ <=> Sirohydrochlorin + NADH + H+ (R03947, EC 1.3.1.76). Catalysed by uroporphyrin-III C-methyltransferase / precorrin-2 dehydrogenase / sirohydrochlorin ferrochelatase: LGH83_07970.
  3-Phospho-D-glycerate <=> 3-Phosphonooxypyruvate. 3-Phospho-D-glycerate + NAD+ <=> 3-Phosphonooxypyruvate + NADH + H+ (R01513, EC 1.1.1.95). Catalysed by D-3-phosphoglycerate dehydrogenase / 2-oxoglutarate reductase: serA (LGH83_05730), LGH83_10255.
  D-Fructose 6-phosphate <=> D-Erythrose 4-phosphate. D-Fructose 6-phosphate + Orthophosphate <=> Acetyl phosphate + D-Erythrose 4-phosphate + H2O (R00761, EC 4.1.2.22). Catalysed by xylulose-5-phosphate/fructose-6-phosphate phosphoketolase: LGH83_17815.
  D-Ribose 5-phosphate <=> 5-Phospho-alpha-D-ribose 1-diphosphate. ATP + D-Ribose 5-phosphate <=> AMP + 5-Phospho-alpha-D-ribose 1-diphosphate (R01049, EC 2.7.6.1). Catalysed by ribose-phosphate pyrophosphokinase: LGH83_06810.
  L-Serine <=> O-Acetyl-L-serine. L-Serine + Acetyl-CoA <=> O-Acetyl-L-serine + CoA (R00586, EC 2.3.1.30). Catalysed by serine O-acetyltransferase: LGH83_11640, cysE (LGH83_19835).
  Hydrogen sulfide + O-Acetyl-L-serine <=> Acetate + L-Cysteine. O-Acetyl-L-serine + Hydrogen sulfide <=> L-Cysteine + Acetate (R00897, EC 2.5.1.47). Catalysed by cysteine synthase: LGH83_03855, cysK (LGH83_18685).
